Alanine, aspartate and glutamate metabolism in an organism or community that the file does not name
Subsystem of BF_BR (itsamit/BovineGut), a genome-scale metabolic model of an organism or community that the file does not name. It holds 30 reactions and 44 genes.
The model file names no subsystems; reactions are grouped by the subsystem or pathway that their identifiers have in BiGG, VMH, KEGG or MetaCyc, so a group may be only a fragment of its pathway.

- N-Acetyl-L-aspartate + H2O ⇌ Acetate + L-Aspartate in the c0br. N-Acetyl-L-aspartate amidohydrolase (EC 3.5.1.15), encoded by fig|6666666.1104739.peg.375.
- O2 + H2O + L-Aspartate → H2O2 + NH3 + Oxaloacetate in the c0br. L-Aspartic acid:oxygen oxidoreductase (deaminating) (EC 1.4.3.16, 1.4.3.2), encoded by fig|6666666.1104739.peg.541.
- 2-Oxoglutarate + L-Aspartate ⇌ L-Glutamate + Oxaloacetate in the c0br. L-Aspartate:2-oxoglutarate aminotransferase (EC 2.6.1.1), encoded by fig|6666666.1104739.peg.1601 or fig|6666666.1104739.peg.739 or fig|6666666.1104739.peg.1702 or fig|6666666.1104739.peg.744 or fig|6666666.1104739.peg.1002 or fig|6666666.1104739.peg.1310.
- L-Glutamine + D-fructose-6-phosphate ⇌ L-Glutamate + D-Glucosamine phosphate in the c0br. L glutamine D fructose 6 phosphate isomerase deaminating (EC 2.6.1.16), encoded by fig|6666666.1104739.peg.394 or fig|6666666.1104739.peg.1538.
- ATP + NH3 + L-Glutamate → ADP + Phosphate + L-Glutamine + H+ in the c0br. L-Glutamate:ammonia ligase (ADP-forming) (EC 6.3.1.2), encoded by fig|6666666.1104739.peg.1521 or fig|6666666.1104739.peg.606.
- H2O + L-Glutamine → NH3 + L-Glutamate in the c0br. L-Glutamine amidohydrolase (EC 3.5.1.2, 3.5.1.38, 6.3.5.4), encoded by fig|6666666.1104739.peg.451.
- H2O + NADP + L-Glutamate ⇌ NADPH + NH3 + 2-Oxoglutarate + H+ in the c0br. L-Glutamate:NADP+ oxidoreductase (deaminating) (EC 1.4.1.3, 1.4.1.4), encoded by fig|6666666.1104739.peg.1142.
- NADP + 2 L-Glutamate ⇌ NADPH + 2-Oxoglutarate + L-Glutamine + H+ in the c0br. L-Glutamate:NADP+ oxidoreductase (transaminating) (EC 1.4.1.13), encoded by (fig|6666666.1104739.peg.226) and (fig|6666666.1104739.peg.225).
- L-Glutamine + ATP + H2O + L-Aspartate → L-Asparagine + 2 H+ + AMP + L-Glutamate + PPi in the c0br. L-aspartate:L-glutamine amido-ligase (AMP-forming) (EC 6.3.5.4), encoded by unknown gene.
- L-Glutamate + H+ → CO2 + GABA in the c0br. L glutamate 1 carboxy lyase 4 aminobutanoate forming (EC 4.1.1.15), encoded by fig|6666666.1104739.peg.1387.
- ATP + L-Aspartate + Citrulline ⇌ PPi + AMP + 2 H+ + L-Argininosuccinate in the c0br. L-Citrulline:L-aspartate ligase (AMP-forming) (EC 6.3.4.5), encoded by fig|6666666.1104739.peg.316.
- L-Argininosuccinate ⇌ L-Arginine + Fumarate in the c0br. 2 Nomega L argininosuccinate arginine lyase fumarate forming (EC 4.3.2.1), encoded by fig|6666666.1104739.peg.317.
- Glyoxalate + L-Alanine ⇌ Pyruvate + Glycine in the c0br. L-Alanine:glyoxylate aminotransferase (EC 2.6.1.44), encoded by (fig|6666666.1104739.peg.1377) and (fig|6666666.1104739.peg.1377).
- H2O + 2 ATP + CO2 + NH3 ⇌ Carbamoylphosphate + 2 ADP + Phosphate + 3 H+ in the c0br. Carbon dioxide ammonia ligase ADP forming carbamate phosphorylating (EC 6.3.4.16, 6.3.4.16-), encoded by fig|6666666.1104739.peg.180.
- N-Acetyl-L-aspartate + H2O ⇌ Acetate + L-Aspartate in the c0bf. N-Acetyl-L-aspartate amidohydrolase (EC 3.5.1.15), encoded by fig|6666666.1032887.peg.434.
- O2 + H2O + L-Aspartate → H2O2 + NH3 + Oxaloacetate in the c0bf. L-Aspartic acid:oxygen oxidoreductase (deaminating) (EC 1.4.3.16, 1.4.3.2), encoded by fig|6666666.1032887.peg.3538.
- 2-Oxoglutarate + L-Aspartate ⇌ L-Glutamate + Oxaloacetate in the c0bf. L-Aspartate:2-oxoglutarate aminotransferase (EC 2.6.1.1), encoded by fig|6666666.1032887.peg.4031 or fig|6666666.1032887.peg.812.
- ATP + NH3 + L-Glutamate → ADP + Phosphate + L-Glutamine + H+ in the c0bf. L-Glutamate:ammonia ligase (ADP-forming) (EC 6.3.1.2), encoded by fig|6666666.1032887.peg.3919 or fig|6666666.1032887.peg.4129 or fig|6666666.1032887.peg.3149.
- L-Glutamine + H2O + ATP + L-Aspartate → L-Asparagine + PPi + AMP + L-Glutamate + 2 H+ in the c0bf. L-aspartate:L-glutamine amido-ligase (AMP-forming) (EC 6.3.5.4), encoded by fig|6666666.1032887.peg.1358 or fig|6666666.1032887.peg.3916 or fig|6666666.1032887.peg.1357 or fig|6666666.1032887.peg.1625.
- H2O + NADP + L-Glutamate ⇌ NADPH + NH3 + 2-Oxoglutarate + H+ in the c0bf. L-Glutamate:NADP+ oxidoreductase (deaminating) (EC 1.4.1.3, 1.4.1.4), encoded by fig|6666666.1032887.peg.618.
- NADP + 2 L-Glutamate ⇌ NADPH + 2-Oxoglutarate + L-Glutamine + H+ in the c0bf. L-Glutamate:NADP+ oxidoreductase (transaminating) (EC 1.4.1.13), encoded by (fig|6666666.1032887.peg.3917) and (fig|6666666.1032887.peg.801 or fig|6666666.1032887.peg.3918).
- 2-Oxoglutarate + L-Alanine ⇌ Pyruvate + L-Glutamate in the c0bf. L-Alanine:2-oxoglutarate aminotransferase (EC 2.6.1.2), no gene assigned.
- L-Glutamate + H+ → CO2 + GABA in the c0bf. L glutamate 1 carboxy lyase 4 aminobutanoate forming (EC 4.1.1.15), encoded by fig|6666666.1032887.peg.772 or fig|6666666.1032887.peg.2964.
- L-Glutamine + D-fructose-6-phosphate ⇌ L-Glutamate + D-Glucosamine phosphate in the c0bf. L-glutamine:D-fructose-6-phosphate isomerase (deaminating) (EC 2.6.1.16), no gene assigned.
- H2O + L-Glutamine → NH3 + L-Glutamate in the c0bf. L-Glutamine amidohydrolase (EC 3.5.1.2, 3.5.1.38, 6.3.5.4), encoded by fig|6666666.1032887.peg.792.
- ATP + NH3 + L-Aspartate → PPi + AMP + 2 H+ + L-Asparagine in the c0bf. L-Aspartate:ammonia ligase (AMP-forming) (EC 6.3.1.1, 6.3.5.4), encoded by fig|6666666.1032887.peg.2715.
- ATP + L-Aspartate + Citrulline ⇌ PPi + AMP + 2 H+ + L-Argininosuccinate in the c0bf. L-Citrulline:L-aspartate ligase (AMP-forming) (EC 6.3.4.5), encoded by fig|6666666.1032887.peg.2480.
- L-Argininosuccinate ⇌ L-Arginine + Fumarate in the c0bf. 2 Nomega L argininosuccinate arginine lyase fumarate forming (EC 4.3.2.1), encoded by fig|6666666.1032887.peg.19.
- L-Aspartate ⇌ NH3 + Fumarate in the c0bf. L-Aspartate ammonia-lyase (EC 3.5.1.38, 4.3.1.1), encoded by fig|6666666.1032887.peg.2763.
- H2O + 2 ATP + CO2 + NH3 → Carbamoylphosphate + 2 ADP + Phosphate + 3 H+ in the c0bf. Carbon dioxide ammonia ligase ADP forming carbamate phosphorylating (EC 6.3.4.16, 6.3.4.16-), encoded by fig|6666666.1032887.peg.1678. Closed in the default model.

Genes: fig|6666666.1104739.peg.541, fig|6666666.1104739.peg.317, fig|6666666.1104739.peg.375, fig|6666666.1104739.peg.1377, fig|6666666.1104739.peg.394, fig|6666666.1104739.peg.1538, fig|6666666.1104739.peg.1521, fig|6666666.1104739.peg.606, fig|6666666.1104739.peg.180, fig|6666666.1104739.peg.451, fig|6666666.1104739.peg.1142, fig|6666666.1104739.peg.1601, fig|6666666.1104739.peg.739, fig|6666666.1104739.peg.1702, fig|6666666.1104739.peg.744, fig|6666666.1104739.peg.1002, fig|6666666.1104739.peg.1310, fig|6666666.1104739.peg.1387, fig|6666666.1104739.peg.316, fig|6666666.1104739.peg.226, fig|6666666.1104739.peg.225, fig|6666666.1032887.peg.3538, fig|6666666.1032887.peg.1358, fig|6666666.1032887.peg.3916, fig|6666666.1032887.peg.1357, fig|6666666.1032887.peg.1625, fig|6666666.1032887.peg.19, fig|6666666.1032887.peg.434, fig|6666666.1032887.peg.2715, fig|6666666.1032887.peg.3919, fig|6666666.1032887.peg.4129, fig|6666666.1032887.peg.3149, fig|6666666.1032887.peg.1678, fig|6666666.1032887.peg.792, fig|6666666.1032887.peg.618, fig|6666666.1032887.peg.4031, fig|6666666.1032887.peg.812, fig|6666666.1032887.peg.772, fig|6666666.1032887.peg.2964, fig|6666666.1032887.peg.2480, fig|6666666.1032887.peg.3917, fig|6666666.1032887.peg.801, fig|6666666.1032887.peg.3918, fig|6666666.1032887.peg.2763